Nucleotide Salvage Pathway in an organism or community that the file does not name
Subsystem of SRR9274648.asm1 (Gibbons-Lab/2021_microbiome_course_data), a genome-scale metabolic model of an organism or community that the file does not name. It holds 84 reactions and 40 genes.
The model file names no subsystems; reactions are grouped by the subsystem or pathway that their identifiers have in BiGG, VMH, KEGG or MetaCyc, so a group may be only a fragment of its pathway.

reaction | equation | compartment | EC | gene rule | PMID
ADK1: Adenylate kinase | AMP + ATP <-> 2 ADP | cytosol | 2.7.4.3 | k141_14_233 | -
ADK3: Adentylate kinase (GTP) | AMP + GTP <-> ADP + GDP | cytosol | 2.7.4.10, 2.7.4.4 | k141_14_17 or k141_14_233 | -
ADNCYC: Adenylate cyclase | ATP -> CAMP + Diphosphate | cytosol | 4.6.1.1 | k141_25_73 | -
PDE1: 3',5'-cyclic-nucleotide phosphodiesterase | CAMP + H2O -> AMP + H+ | cytosol | 3.1.4.17, 3.1.4.53 | - | -
ADNK1: Adenosine kinase | Adenosine + ATP -> ADP + AMP + H+ | cytosol | 2.7.1.20, 2.7.1.74 | k141_14_233 | -
ADPRDP: ADPribose diphosphatase | ADPribose + H2O -> AMP + 2 H+ + Alpha-D-Ribose 5-phosphate | cytosol | 3.6.1.13 | k141_9_195 | -
ADPT: Adenine phosphoribosyltransferase | Adenine + 5-Phospho-alpha-D-ribose 1-diphosphate -> AMP + Diphosphate | cytosol | 2.4.2.7, 2.4.2.8 | k141_14_167 or k141_9_5 | -
AP4AS: Ap4A synthetase | 2 ATP + H+ -> P1,P4-Bis(5'-adenosyl) tetraphosphate + Diphosphate | cytosol | 2.7.7 | k141_14_199 | -
AP4AH: Ap4A hydrolase | P1,P4-Bis(5'-adenosyl) tetraphosphate + H2O -> 2 ADP + 2 H+ | cytosol | 3.6.1.41 | - | -
ATPHs: ATP amine hydrolysis (spontaneous) | ATP + H2O + H+ -> ITP + Ammonium | cytosol | 3.5.4.17, 3.5.4.18 | none (spontaneous) | -
ADK4: Adentylate kinase (ITP) | AMP + ITP <-> ADP + IDP | cytosol | - | k141_14_233 | -
NTPP9: Nucleoside triphosphate pyrophosphorylase (itp) | H2O + ITP -> H+ + IMP + Diphosphate | cytosol | 3.6.1.-, 3.6.1.8, 3.6.1.9 | k141_11_76 | -
CYTK1: Cytidylate kinase (CMP) | ATP + CMP <-> ADP + CDP | cytosol | 2.7.4.14, 2.7.4.25 | k141_30_78 | -
NDPK3: Nucleoside-diphosphate kinase (ATP:CDP) | ATP + CDP <-> ADP + CTP | cytosol | 2.7.4.6 | k141_14_233 | -
NTP5: Nucleoside-triphosphatase (CTP) | CTP + H2O -> CDP + H+ + Phosphate | cytosol | 3.6.1.15, 3.6.1.5 | k141_11_75 | -
PYK4: Pyruvate kinase(4) | CDP + H+ + Phosphoenolpyruvate -> CTP + Pyruvate | cytosol | 2.7.1.40 | k141_9_199 | -
NTPP4: Nucleoside triphosphate pyrophosphorylase (ctp) | CTP + H2O -> CMP + H+ + Diphosphate | cytosol | 3.6.1.65, 3.6.1.8, 3.6.1.9 | k141_36_38 | -
RNTR3: Ribonucleoside triphosphate reductase  CTP | CTP + Reduced thioredoxin -> DCTP + H2O + Oxidized thioredoxin | cytosol | 1.17.4.2 | k141_15_11 or k141_36_26 or (k141_36_25 and k141_36_26) | -
DCTPD: DCTP deaminase | DCTP + H2O + H+ -> DUTP + Ammonium | cytosol | 3.5.4.13 | k141_23_12 | -
DUTPDP: DUTP diphosphatase | DUTP + H2O -> DUMP + H+ + Diphosphate | cytosol | 3.6.1.-, 3.6.1.23, 3.6.1.9 | k141_11_76 or k141_25_125 or k141_25_39 | -
NTD1: 5'-nucleotidase (dUMP) | DUMP + H2O -> Deoxyuridine + Phosphate | cytosol | 3.1.3.5, 3.1.3.89 | k141_14_12 | -
TMDS: Thymidylate synthase | DUMP + 5,10-Methylenetetrahydrofolate -> 7,8-Dihydrofolate + DTMP | cytosol | 2.1.1.45 | k141_14_187 | -
DTMPK: DTMP kinase | ATP + DTMP <-> ADP + DTDP | cytosol | 2.7.4.12, 2.7.4.13, 2.7.4.9 | k141_11_12 | -
NDPK4: Nucleoside-diphosphate kinase (ATP:dTDP) | ATP + DTDP <-> ADP + DTTP | cytosol | 2.7.4.6 | k141_14_233 | -
NTPP7: Nucleoside triphosphate pyrophosphorylase (dttp) | DTTP + H2O -> DTMP + H+ + Diphosphate | cytosol | 3.6.1.19, 3.6.1.9 | k141_25_125 | -
NTD5: 5'-nucleotidase (dTMP) | DTMP + H2O -> Phosphate + Thymidine | cytosol | 3.1.3.35, 3.1.3.5, 3.1.3.89 | k141_14_12 | -
TMDK1: Thymidine kinase (ATP:thymidine) | ATP + Thymidine -> ADP + DTMP + H+ | cytosol | 2.7.1.145, 2.7.1.21 | k141_11_12 | -
TMDPP: Thymidine phosphorylase | Phosphate + Thymidine <-> 2-Deoxy-D-ribose 1-phosphate + Thymine | cytosol | 2.4.2.2, 2.4.2.4 | - | -
PUNP6: Purine-nucleoside phosphorylase (Deoxyinosine) | Deoxyinosine + Phosphate <-> 2-Deoxy-D-ribose 1-phosphate + Hypoxanthine | cytosol | 2.4.2.1, 2.4.2.4 | - | -
HXPRT: Hypoxanthine phosphoribosyltransferase (Hypoxanthine) | Hypoxanthine + 5-Phospho-alpha-D-ribose 1-diphosphate -> IMP + Diphosphate | cytosol | 2.4.2.8 | k141_14_167 | -
PUNP5: Purine-nucleoside phosphorylase (Inosine) | Inosine + Phosphate <-> Hypoxanthine + Alpha-D-Ribose 1-phosphate | cytosol | 2.4.2.1, 2.4.2.15 | - | -
PUNP7: Purine-nucleoside phosphorylase (Xanthosine) | Phosphate + Xanthosine <-> Alpha-D-Ribose 1-phosphate + Xanthine | cytosol | 2.4.2.-, 2.4.2.1 | - | -
XPPT: Xanthine phosphoribosyltransferase | 5-Phospho-alpha-D-ribose 1-diphosphate + Xanthine -> Diphosphate + Xanthosine 5'-phosphate | cytosol | 2.4.2.22, 2.4.2.8 | k141_14_167 or k141_9_125 | -
PYK6: RE2954 | DTDP + H+ + Phosphoenolpyruvate -> DTTP + Pyruvate | cytosol | - | k141_9_199 | -
URIDK2r: Uridylate kinase (dUMP) | ATP + DUMP <-> ADP + DUDP | cytosol | 2.7.4.13, 2.7.4.4, 2.7.4.9 | k141_11_12 or k141_30_78 or k141_9_29 | -
NDPK6: Nucleoside-diphosphate kinase (ATP:dUDP) | ATP + DUDP <-> ADP + DUTP | cytosol | 2.7.4.6 | k141_14_233 | -
NDPK7: Nucleoside-diphosphate kinase (ATP:dCDP) | ATP + DCDP <-> ADP + DCTP | cytosol | 2.7.4.6 | k141_14_233 | -
NTPP3: Nucleoside triphosphate pyrophosphorylase (dctp) | DCTP + H2O -> DCMP + H+ + Diphosphate | cytosol | 3.6.1.12, 3.6.1.65, 3.6.1.9 | k141_25_125 or k141_36_38 | -
CYTK2: Cytidylate kinase (dCMP) | ATP + DCMP <-> ADP + DCDP | cytosol | 2.7.4.13, 2.7.4.14, 2.7.4.25 | k141_30_78 | -
RNTR3c: Ribonucleoside-triphosphate reductase (CTP) (flavodoxin) | CTP + Flavodoxin (reduced) - obsolete -> DCTP + Flavodoxin (oxidized) - obsolete + H2O | cytosol | - | k141_36_26 or (k141_36_25 and k141_36_26) | -
RNDR3: Ribonucleoside-diphosphate reductase (CDP) | CDP + Reduced thioredoxin -> DCDP + H2O + Oxidized thioredoxin | cytosol | 1.17.4.1 | k141_15_11 | -
DADK: Deoxyadenylate kinase | ATP + DAMP <-> ADP + DADP | cytosol | 2.7.4.11, 2.7.4.13, 2.7.4.3 | k141_14_233 | -
NDPK8: Nucleoside-diphosphate kinase (ATP:dADP) | ATP + DADP <-> ADP + DATP | cytosol | 2.7.4.6 | k141_14_233 | -
DATPHs: DATP amine hydrolysis (spontaneous) | DATP + H2O + H+ -> DITP(4-) + Ammonium | cytosol | - | none (spontaneous) | -
NTPP10: Nucleoside triphosphate pyrophosphorylase (ditp) | DITP(4-) + H2O -> DIMP C10H12N4O7P + H+ + Diphosphate | cytosol | 3.6.1.-, 3.6.1.66 | k141_11_76 | -
NTD12: 5'-nucleotidase (dIMP) | DIMP C10H12N4O7P + H2O -> Deoxyinosine + Phosphate | cytosol | - | - | -
DGUNC: Diguanylate cyclase | 2 GTP -> Cyclic diguanosine monophosphate + 2 Diphosphate | cytosol | - | k141_11_123 or k141_14_173 or k141_21_82 or k141_21_90 or k141_32_15 | -
DURADx: Dihydrouracil dehydrogenase (NAD) | 5,6-dihydrouracil + Nicotinamide adenine dinucleotide <-> H+ + Nicotinamide adenine dinucleotide - reduced + Uracil | cytosol | 1.3.1.1 | k141_19_66 | -
UPPRT: Uracil phosphoribosyltransferase | 5-Phospho-alpha-D-ribose 1-diphosphate + Uracil -> Diphosphate + UMP | cytosol | 2.4.2.9 | k141_3_26 | -
NTD2: 5'-nucleotidase (UMP) | H2O + UMP -> Phosphate + Uridine | cytosol | 3.1.3.5 | k141_14_12 | -
UMPK: UMP kinase | ATP + UMP <-> ADP + UDP | cytosol | 2.7.4.14, 2.7.4.22, 2.7.4.4 | k141_30_78 or k141_9_29 or (k141_30_78 and k141_9_29) | -
GTPH1: GTP diphosphohydrolase | GTP + 2 H2O -> GMP + 2 H+ + 2 Phosphate | cytosol | 3.6.1.5 | k141_25_38 | -
GK1: Guanylate kinase (GMP:ATP) | ATP + GMP <-> ADP + GDP | cytosol | 2.7.4.8 | k141_14_17 | -
GTPHs: GTP amine hydrolysis (spontaneous) | GTP + H2O + H+ -> Ammonium + XTP | cytosol | - | none (spontaneous) | -
NTPP11: Nucleoside triphosphate pyrophosphorylase (xtp) | H2O + XTP -> H+ + Diphosphate + Xanthosine 5'-phosphate | cytosol | 3.6.1.-, 3.6.1.66 | k141_11_76 | -
GUACYC: Guanylate cyclase | GTP -> 3',5'-Cyclic GMP + Diphosphate | cytosol | 4.6.1.1, 4.6.1.2 | k141_14_173 or k141_21_90 or k141_32_15 | -
PDE4: 3',5'-cyclic-nucleotide phosphodiesterase | 3',5'-Cyclic GMP + H2O -> GMP + H+ | cytosol | 3.1.4.17, 3.1.4.35 | k141_14_173 or k141_32_15 | -
GUAD: Guanine deaminase | Guanine + H2O + H+ -> Ammonium + Xanthine | cytosol | 3.5.4.3 | k141_23_9 | -
GUAPRT: Guanine phosphoribosyltransferase | Guanine + 5-Phospho-alpha-D-ribose 1-diphosphate -> GMP + Diphosphate | cytosol | 2.4.2.22, 2.4.2.7, 2.4.2.8 | k141_14_167 or k141_9_5 | -
INSH: Inosine hydrolase | H2O + Inosine -> Hypoxanthine + D-Ribose | cytosol | 3.2.2.1, 3.2.2.2, 3.2.2.8 | k141_25_210 or k141_32_94 | -
LDGUNPD: Linear diguanylate phosphodiesterase | 5-Phosphoguanylyl(3->5)guanosine + H2O -> 2 GMP + H+ | cytosol | - | k141_32_15 | -
NDPK1: Nucleoside-diphosphate kinase (ATP:GDP) | ATP + GDP <-> ADP + GTP | cytosol | 2.7.4.6 | k141_14_233 | -
NDPK2: Nucleoside-diphosphate kinase (ATP:UDP) | ATP + UDP <-> ADP + UTP | cytosol | 2.7.4.6 | k141_14_233 | -
NTPP8: Nucleoside triphosphate pyrophosphorylase (utp) | H2O + UTP -> H+ + Diphosphate + UMP | cytosol | 3.6.1.8, 3.6.1.9 | k141_11_76 | -
RNTR4: Ribonucleoside triphosphate reductase  UTP | Reduced thioredoxin + UTP -> DUTP + H2O + Oxidized thioredoxin | cytosol | 1.17.4.2 | k141_15_11 or k141_36_26 or (k141_36_25 and k141_36_26) | -
RNTR4c: Ribonucleoside-triphosphate reductase (UTP) (flavodoxin) | Flavodoxin (reduced) - obsolete + UTP -> DUTP + Flavodoxin (oxidized) - obsolete + H2O | cytosol | - | k141_36_26 or (k141_36_25 and k141_36_26) | -
NNATr: Nicotinate-nucleotide adenylyltransferase | ATP + H+ + Nicotinate D-ribonucleotide <-> Deamino-NAD+ + Diphosphate | cytosol | 2.7.7.1, 2.7.7.18 | k141_31_3 | -
NTP3: Nucleoside-triphosphatase (GTP) | GTP + H2O -> GDP + H+ + Phosphate | cytosol | 3.6.1.15, 3.6.1.5, 3.6.5.1, 3.6.5.2, 3.6.5.3, 3.6.5.4, 3.6.5.5, 3.6.5.6 | k141_14_221 or k141_14_24 or k141_25_152 or (k141_14_23 and k141_14_24) | -
NTPP2: Nucleoside triphosphate pyrophosphorylase (gtp) | GTP + H2O -> GMP + H+ + Diphosphate | cytosol | 3.6.1.-, 3.6.1.8, 3.6.1.9 | k141_11_76 or k141_36_38 | -
NTPTP2: Nucleoside triphosphate tripolyhydrolase | GTP + H2O -> Guanosine + Inorganic triphosphate | cytosol | - | k141_14_61 | -
PYK2: Pyruvate kinase(2) | H+ + Phosphoenolpyruvate + UDP -> Pyruvate + UTP | cytosol | 2.7.1.40 | k141_9_199 | -
PYK3: Pyruvate kinase(3) | GDP + H+ + Phosphoenolpyruvate -> GTP + Pyruvate | cytosol | 2.7.1.40 | k141_9_199 | -
RNDR1: Ribonucleoside-diphosphate reductase (ADP) | ADP + Reduced thioredoxin -> DADP + H2O + Oxidized thioredoxin | cytosol | 1.17.4.1 | k141_15_11 | -
RNDR2: Ribonucleoside-diphosphate reductase (GDP) | GDP + Reduced thioredoxin -> DGDP + H2O + Oxidized thioredoxin | cytosol | 1.17.4.1 | k141_15_11 | -
DGK1: Deoxyguanylate kinase (dGMP:ATP) | ATP + DGMP <-> ADP + DGDP | cytosol | 2.7.4.12, 2.7.4.13, 2.7.4.8 | k141_14_17 | -
NDPK5: Nucleoside-diphosphate kinase (ATP:dGDP) | ATP + DGDP <-> ADP + DGTP | cytosol | 2.7.4.6 | k141_14_233 | -
NTPP1: Nucleoside triphosphate pyrophosphorylase (dgtp) | DGTP + H2O -> DGMP + H+ + Diphosphate | cytosol | 3.6.1.-, 3.6.1.19, 3.6.1.9 | k141_11_76 or k141_36_38 | -
NTPTP1: Nucleoside triphosphate tripolyhydrolase | DGTP + H2O -> Deoxyguanosine + Inorganic triphosphate | cytosol | 3.1.5.1 | k141_14_61 | -
RNDR4: Ribonucleoside-diphosphate reductase (UDP) | Reduced thioredoxin + UDP -> DUDP + H2O + Oxidized thioredoxin | cytosol | 1.17.4.1 | k141_15_11 | -
RNTR1: Ribonucleoside triphosphate reductase  ATP | ATP + Reduced thioredoxin -> DATP + H2O + Oxidized thioredoxin | cytosol | 1.17.4.2 | k141_15_11 or k141_36_26 or (k141_36_25 and k141_36_26) | -
RNTR1c: Ribonucleoside-triphosphate reductase (ATP) (flavodoxin) | ATP + Flavodoxin (reduced) - obsolete -> DATP + Flavodoxin (oxidized) - obsolete + H2O | cytosol | - | k141_36_26 or (k141_36_25 and k141_36_26) | -
RNTR2: Ribonucleoside triphosphate reductase  GTP | GTP + Reduced thioredoxin -> DGTP + H2O + Oxidized thioredoxin | cytosol | 1.17.4.2 | k141_15_11 or k141_36_26 or (k141_36_25 and k141_36_26) | -
RNTR2c: Ribonucleoside-triphosphate reductase (GTP) (flavodoxin) | Flavodoxin (reduced) - obsolete + GTP -> DGTP + Flavodoxin (oxidized) - obsolete + H2O | cytosol | - | k141_36_26 or (k141_36_25 and k141_36_26) | -
XTSNH: Xanthosine hydrolase | H2O + Xanthosine -> D-Ribose + Xanthine | cytosol | 3.2.2.1 | k141_25_210 | -